Butanoate metabolism in Bacillus mycoides VD078
Subsystem of AGORA2 Bacillus mycoides VD078, a genome-scale metabolic model of Bacillus mycoides VD078, version 2.01. It holds 13 reactions and 26 genes.

1. Acetyl-CoA:acetoacetyl-CoA transferase, reversible, EC 2.8.3.8
   Acetoacetyl-CoA + Acetate <=> Acetoacetate + Acetyl-CoA  (cytosol)
   Genes: III_RS15755 and III_RS15750

2. (R)-3-Hydroxybutanoate:NAD+ oxidoreductase, EC 1.1.1.30
   (R)-3-hydroxybutyrate + NAD+ <=> Acetoacetate + H+ + NADH  (cytosol)
   Genes: III_RS07365 or WP_002167731.1

3. acetoin dehydrogenase complex, EC 2.3.1.190
   (R)-Acetoin + CoA + NAD+ <=> Acetaldehyde + Acetyl-CoA + H+ + NADH  (cytosol)
   Genes: III_RS13510 and III_RS13515 and III_RS13505 and III_RS13520

4. Acetyl-CoA:butyrate-CoA transferase, reversible, EC 2.8.3.8
   Acetate + Butanoyl-CoA <=> Acetyl-CoA + Butyrate  (cytosol)
   Genes: III_RS15750 and III_RS15755

5. Butyrate kinase, reversible, EC 2.7.2.7
   ATP + Butyrate <=> ADP + Butanoyl phosphate  (cytosol)
   Genes: WP_002088555.1 or III_RS06700

6. acetolactate decarboxylase, EC 4.1.1.5
   (S)-2-Acetolactate + H+ => (R)-Acetoin + CO2  (cytosol)
   Genes: III_RS22145 or WP_002125519.1

7. R R butanediol dehydrogenase, EC 1.1.1.4
   R R 2 3 Butanediol + NAD+ <=> (R)-Acetoin + H+ + NADH  (cytosol)
   Genes: III_RS23085

8. Hydroxymethylglutaryl-CoA lyase, EC 4.1.3.4
   Hydroxymethylglutaryl-CoA => Acetoacetate + Acetyl-CoA  (cytosol)
   Genes: III_RS14580 or WP_002168342.1

9. acetoacetyl-CoA reductase reversible
   Acetoacetyl-CoA + H+ + NADPH => (S)-3-hydroxybutanoyl-CoA(4-) + NADP+  (cytosol)
   Genes: (WP_002016322.1 or III_RS01035) or (III_RS01035 or WP_002016322.1)

10. (S,S)-Butane-2,3-diol:NAD+ oxidoreductase, EC 1.1.1.76
   (S,S)-2,3-Butanediol + NAD+ <=> (S)-Acetoin + H+ + NADH  (cytosol)
   Genes: III_RS23085

11. succinate-semialdehyde dehydrogenase (NAD), reversible, EC 1.2.1.16, 1.2.1.24
   H2O + NAD+ + Succinic semialdehyde <=> 2 H+ + NADH + Succinate  (cytosol)
   Genes: WP_002169459.1

12. acyl-CoA dehydrogenase (butanoyl-CoA), EC 1.3.8.1
   crotonoyl-CoA(4-) + H+ + NADH <=> Butanoyl-CoA + NAD+  (cytosol)
   Genes: III_RS02600 or III_RS01045 or III_RS15565 or III_RS11955 or III_RS01040 or III_RS28610 or III_RS28585

13. acyl-CoA dehydrogenase (butanoyl-CoA)
   Butanoyl-CoA + FAD => crotonoyl-CoA(4-) + FADH2  (cytosol)
   Genes: III_RS14595